# Phosphatidylcholine Biosynthesis PC(18:3(6Z,9Z,12Z)/24:1(15Z)) (SMP0086987, PW088006)

Organism: Rattus norvegicus
Category: Metabolite Pathway / Metabolic

## Description
Phosphatidylcholines (PC) are a class of phospholipids that incorporate a phosphocholine headgroup into a diacylglycerol backbone. They are the most abundant phospholipid in eukaryotic cell membranes and has both structural and signalling roles. In eukaryotes, there exist two phosphatidylcholine biosynthesis pathways: the Kennedy pathway and the methylation pathway. The Kennedy pathway begins with the direct phosphorylation of free choline into phosphocholine followed by conversion into CDP-choline and subsequently phosphatidylcholine. It is the major synthesis route in animals. The methylation pathway involves the 3 successive methylations of phosphatidylethanolamine to form phosphatidylcholine. The first reaction of the Kennedy pathway involves the cytosol-localized enzyme choline/ethanolamine kinase catalyzing the conversion of choline into phosphocholine. Second, choline-phosphate cytidylyltransferase, localized to the endoplasmic reticulum membrane, catalyzes the conversion of phosphocholine to CDP-choline. Last, choline/ethanolaminephosphotransferase catalyzes phosphatidylcholine biosynthesis from CDP-choline. It requires either magnesium or manganese ions as cofactors. A parallel Kennedy pathway forms phosphatidylethanolamine from ethanolamine - the only difference being a different enzyme, ethanolamine-phosphate cytidylyltransferase, catalyzing the second step. Phosphatidylethanolamine is also synthesized from phosphatidylserine in the mitochondrial membrane by phosphatidylserine decarboxylase. Phosphatidylethanolamine funnels into the methylation pathway in which phosphatidylethanolamine N-methyltransferase (PEMT) then catalyzes three sequential N-methylation steps to convert phosphatidylethanolamine to phosphatidylcholine. PEMT uses S-adenosyl-L-methionine as a methyl donor.

## Steps
1. PS(18:3(6Z,9Z,12Z)/24:1(15Z)) => Carbon dioxide + PE(18:3(6Z,9Z,12Z)/24:1(15Z)); enzyme: Phosphatidylserine decarboxylase proenzyme, mitochondrial (Pisd)
2. Transport: PE(18:3(6Z,9Z,12Z)/24:1(15Z)) [Endoplasmic Reticulum Membrane] => PE(18:3(6Z,9Z,12Z)/24:1(15Z)) [Mitochondrial membrane]
3. Transport: PE(18:3(6Z,9Z,12Z)/24:1(15Z)) [Mitochondrial Inner Membrane] => PE(18:3(6Z,9Z,12Z)/24:1(15Z)) [Mitochondrial membrane]
4. PE(18:3(6Z,9Z,12Z)/24:1(15Z)) + S-Adenosylmethionine => S-Adenosylhomocysteine + PE-NMe(18:3(6Z,9Z,12Z)/24:1(15Z)); enzyme: Phosphatidylethanolamine N-methyltransferase (Pemt)
5. PE-NMe(18:3(6Z,9Z,12Z)/24:1(15Z)) + S-Adenosylmethionine => S-Adenosylhomocysteine + PE-NMe2(18:3(6Z,9Z,12Z)/24:1(15Z)); enzyme: Phosphatidylethanolamine N-methyltransferase (Pemt); EC 2.1.1.71
6. PE-NMe2(18:3(6Z,9Z,12Z)/24:1(15Z)) + S-Adenosylmethionine => S-Adenosylhomocysteine + PC(18:3(6Z,9Z,12Z)/24:1(15Z)); enzyme: Phosphatidylethanolamine N-methyltransferase (Pemt); EC 2.1.1.71
7. Transport: PC(18:3(6Z,9Z,12Z)/24:1(15Z)) [Endoplasmic Reticulum Membrane] => PC(18:3(6Z,9Z,12Z)/24:1(15Z)) [Mitochondrial membrane]
8. Ethanolamine + Adenosine triphosphate => Adenosine diphosphate + Hydrogen Ion + O-Phosphoethanolamine; enzyme: Choline/ethanolamine kinase (Chka); EC 2.7.1.82
9. Cytidine triphosphate + O-Phosphoethanolamine => CDP-Ethanolamine + Pyrophosphate; enzyme: Ethanolamine-phosphate cytidylyltransferase (Pcyt2); EC 2.7.7.14
10. CDP-Ethanolamine + DG(18:3(6Z,9Z,12Z)/24:1(15Z)/0:0) => Cytidine monophosphate + PE(18:3(6Z,9Z,12Z)/24:1(15Z)); enzyme: Cholinephosphotransferase 1 (Chpt1)
11. Choline + Adenosine triphosphate => Adenosine diphosphate + Phosphorylcholine; enzyme: Choline/ethanolamine kinase (Chka)
12. Cytidine triphosphate + Phosphorylcholine => CDP-Choline + Pyrophosphate; enzyme: Choline-phosphate cytidylyltransferase (Pcyt1a); EC 2.7.7.15
13. CDP-Choline + DG(18:3(6Z,9Z,12Z)/24:1(15Z)/0:0) => Cytidine monophosphate + Hydrogen Ion + PC(18:3(6Z,9Z,12Z)/24:1(15Z)); enzyme: Cholinephosphotransferase 1 (Chpt1)

## Proteins
Phosphatidylethanolamine N-methyltransferase (Pemt, Q08388); Phosphatidylserine decarboxylase proenzyme, mitochondrial (Pisd, D3ZAW2); Choline-phosphate cytidylyltransferase A (Pcyt1a, P19836); Ethanolamine-phosphate cytidylyltransferase (Pcyt2, O88637); Choline kinase alpha (Chka, Q01134); Cholinephosphotransferase 1 (Chpt1, Q66H21)

## Metabolites
Adenosine diphosphate; Adenosine triphosphate; CDP-Choline; CDP-Ethanolamine; Carbon dioxide; Choline; Cytidine monophosphate; Cytidine triphosphate; DG(18:3(6Z,9Z,12Z)/24:1(15Z)/0:0); Ethanolamine; Hydrogen Ion; O-Phosphoethanolamine; PC(18:3(6Z,9Z,12Z)/24:1(15Z)); PE(18:3(6Z,9Z,12Z)/24:1(15Z)); PE-NMe(18:3(6Z,9Z,12Z)/24:1(15Z)); PE-NMe2(18:3(6Z,9Z,12Z)/24:1(15Z)); PS(18:3(6Z,9Z,12Z)/24:1(15Z)); Phosphorylcholine; Pyrophosphate; S-Adenosylhomocysteine; S-Adenosylmethionine

## References
PMID 10493918, PMID 15489334, PMID 22673903, PMID 2166941, PMID 8381041